Path2Models BMID000000142812: Reactions with no subsystem (part 1 of 3)
Organism: Chlamydia trachomatis E/SotonE4
364 reactions and 152 genes.

1. 3-methyl-2-oxobutanoate:[dihydrolipoyllysine-residue (2-methylpropanoyl)transferase] lipoyllysine 2-oxidoreductase (decarboxylating, acceptor-2-methylpropanoylating), EC 1.2.4.4
   H(+) + 3-methyl-2-oxobutanoate + Enzyme N6-(lipoyl)lysine <=> CO(2) + [Dihydrolipoyllysine-residue (2-methylpropanoyl)transferase] S-(2-methylpropanoyl)dihydrolipoyllysine  (intracellular)
   Genes: SOTONE4_00356

2. (S)-3-Methyl-2-oxopentanoate:[dihydrolipoyllysine-residue (2-methylpropanoyl)transferase] lipoyllysine 2-oxidoreductase (decarboxylating, acceptor-2-methylpropanoylating), EC 1.2.4.4
   H(+) + (S)-3-methyl-2-oxovalerate + Enzyme N6-(lipoyl)lysine <=> CO(2) + [Dihydrolipoyllysine-residue (2-methylpropanoyl)transferase] S-(2-methylbutanoyl)dihydrolipoyllysine  (intracellular)
   Genes: SOTONE4_00356

3. 4-methyl-2-oxopentanoate:[dihydrolipoyllysine-residue (2-methylpropanoyl)transferase] lipoyllysine 2-oxidoreductase (decarboxylating, acceptor-2-methylpropanoylating), EC 1.2.4.4
   H(+) + 4-methyl-2-oxopentanoate + Enzyme N6-(lipoyl)lysine <=> CO(2) + [Dihydrolipoyllysine-residue (2-methylpropanoyl)transferase] S-(3-methylbutanoyl)dihydrolipoyllysine  (intracellular)
   Genes: SOTONE4_00356

4. pyruvate:NAD+ 2-oxidoreductase (CoA-acetylating), EC 1.2.1.-, 1.2.1.51, 1.2.4.1, 1.8.1.4, 2.3.1.12
   CoA + pyruvate + NAD(+) <=> NADH(2-) + CO(2) + acetyl-CoA(4-)  (intracellular)
   Genes: SOTONE4_00253 or SOTONE4_00254 or SOTONE4_00255 or SOTONE4_00589 or MetaCyc_GJU4_259_MONOMER or MetaCyc_GJU4_260_MONOMER or MetaCyc_GJU4_261_MONOMER

5. Acetyl-CoA:carbon-dioxide ligase (ADP-forming), EC 6.4.1.2
   acetyl-CoA(4-) + Carboxybiotin-carboxyl-carrier protein <=> malonyl-CoA(5-) + Holo-[carboxylase]  (intracellular)
   Genes: SOTONE4_00125 or SOTONE4_00126 or SOTONE4_00273 or SOTONE4_00301

6. biotin-carboxyl-carrier-protein:carbon-dioxide ligase (ADP-forming), EC 6.3.4.14
   ATP + bicarbonate + Holo-[carboxylase] <=> Carboxybiotin-carboxyl-carrier protein + ADP + phosphate  (intracellular)
   Genes: SOTONE4_00126 or SOTONE4_00125 or SOTONE4_00273 or SOTONE4_00301

7. MNXR61852_i, EC 6.4.1.2
   H(+) + ADP + phosphate + malonyl-CoA <=> acetyl-CoA(4-) + ATP + bicarbonate  (intracellular)
   Genes: MetaCyc_GJU4_127_MONOMER or MetaCyc_GJU4_279_MONOMER or MetaCyc_GJU4_307_MONOMER

8. MNXR6776_i, EC 4.1.1.31
   oxaloacetate + phosphate <=> bicarbonate + phosphoenolpyruvate  (intracellular)

9. MNXR20175_i, EC 6.3.4.14
   H(+) + a carboxylated-biotinylated [BCCP dimer] + ADP + phosphate <=> ATP + bicarbonate + a biotinylated [BCCP dimer]  (intracellular)
   Genes: MetaCyc_GJU4_128_MONOMER

10. MNXR22800_i
   2 a biotinylated [BCCP monomer] <=> a biotinylated [BCCP dimer]  (intracellular)

11. MNXR63875_i, EC 6.4.1.2
   a biotinylated [BCCP dimer] + malonyl-CoA <=> a carboxylated-biotinylated [BCCP dimer] + acetyl-CoA(4-)  (intracellular)
   Genes: MetaCyc_GJU4_279_MONOMER or MetaCyc_GJU4_307_MONOMER

12. MNXR61943_i, EC 2.3.1.85
   H(+) + acetyl-CoA(4-) + NADPH + malonyl-CoA <=> CoA + CO(2) + oleate + NADP(+)  (intracellular)
   Genes: MetaCyc_GJU4_863_MONOMER

13. 2-Oxoglutarate dehydrogenase complex, EC 1.2.1.52, 1.2.4.2, 1.8.1.4, 2.3.1.61
   CoA + 2-oxoglutarate + NAD(+) <=> NADH(2-) + CO(2) + succinyl-CoA(5-)  (intracellular)
   Genes: SOTONE4_00057 or SOTONE4_00058 or SOTONE4_00420 or SOTONE4_00589

14. 2-oxoglutarate:[dihydrolipoyllysine-residue succinyltransferase]-lipoyllysine 2-oxidoreductase (decarboxylating, acceptor-succinylating), EC 1.2.4.2
   2 H(+) + 2-oxoglutarate + Enzyme N6-(lipoyl)lysine <=> CO(2) + [Dihydrolipoyllysine-residue succinyltransferase] S-succinyldihydrolipoyllysine  (intracellular)
   Genes: SOTONE4_00057 or SOTONE4_00058 or SOTONE4_00420 or SOTONE4_00589

15. MNXR63219_i
   H(+) + a 2(R)-hydroperoxy fatty acid <=> CO(2) + H2O + fatty aldehyde  (intracellular)

16. pyruvate carboxy-lyase (acetaldehyde-forming), EC 4.1.1.1, 4.1.1.7, 4.1.1.72, 4.1.1.74, 4.1.1.82
   H(+) + pyruvate <=> CO(2) + acetaldehyde  (intracellular)
   Genes: MetaCyc_GJU4_89_MONOMER

17. MNXR63891_i, EC 4.1.2.5
   2-amino-3-hydroxybutanoic acid <=> glycine + acetaldehyde  (intracellular)
   Genes: MetaCyc_GJU4_458_MONOMER

18. MNXR22261_i, EC 1.4.3.19
   H(+) + 2-iminoacetate + hydrogen peroxide <=> glycine + dioxygen  (intracellular)

19. MNXR20389_i, EC 1.4.4.2
   glycine + a [glycine-cleavage complex H protein] N6-lipoyl-L-lysine <=> a [glycine-cleavage complex H protein] N6-aminomethyldihydrolipoyl-L-lysine + CO(2)  (intracellular)

20. MNXR20390_i, EC 2.1.2.10
   a [glycine-cleavage complex H protein] N6-aminomethyldihydrolipoyl-L-lysine + (6S)-5,6,7,8-tetrahydrofolate <=> a [glycine-cleavage complex H protein] N6-dihydrolipoyl-L-lysine + NH4(+) + (6R)-5,10-methylenetetrahydrofolate  (intracellular)

21. MNXR23378_i, EC 1.8.1.4
   H(+) + NADH(2-) + a [glycine-cleavage complex H protein] N6-lipoyl-L-lysine <=> a [glycine-cleavage complex H protein] N6-dihydrolipoyl-L-lysine + NAD(+)  (intracellular)
   Genes: MetaCyc_GJU4_588_MONOMER

22. MNXR22552_i, EC 1.1.1.-
   NADH(2-) + CO(2) + D-ribulose 5-phosphate(2-) <=> 6-phosphonatooxy-D-gluconate + NAD(+)  (intracellular)

23. MNXR61625_i
   CoA + 2-oxoglutarate + NAD(+) <=> NADH(2-) + CO(2) + succinyl-CoA  (intracellular)
   Genes: MetaCyc_GJU4_57_MONOMER

24. MNXR64187_i, EC 6.2.1.5
   ADP + phosphate + succinyl-CoA <=> CoA + succinate(2-) + ATP  (intracellular)
   Genes: MetaCyc_GJU4_874_MONOMER or MetaCyc_GJU4_875_MONOMER

25. succinate:acceptor oxidoreductase, EC 1.3.99.1
   AH2 + fumarate(2-) <=> succinate(2-) + an oxidized electron acceptor  (intracellular)
   Genes: SOTONE4_00623 or SOTONE4_00624 or SOTONE4_00626

26. MNXR57578_i, EC 4.1.99.19
   2 H(+) + 2-iminoacetate + 5'-deoxyadenosine + L-methionine zwitterion + 4-methylphenol + an oxidized electron acceptor <=> S-adenosyl-L-methionine + AH2 + L-tyrosine zwitterion  (intracellular)

27. MNXR62055_i, EC 1.14.-.-
   H2O + 3-demethylubiquinol-8 + an oxidized electron acceptor <=> 5-methoxy-2-methyl-3-octaprenylhydroquinone + AH2 + dioxygen  (intracellular)

28. MNXR36762_i, EC 2.1.1.201
   H(+) + 5-methoxy-2-methyl-3-octaprenylhydroquinone + S-adenosyl-L-homocysteine <=> S-adenosyl-L-methionine + 6-methoxy-2-octaprenylhydroquinone  (intracellular)
   Genes: MetaCyc_GJU4_454_MONOMER

29. MNXR36761_i, EC 1.14.13.-
   H2O + NADP(+) + 6-methoxy-2-octaprenylhydroquinone <=> H(+) + 2-methoxy-6-(all-trans-octaprenyl)phenol + dioxygen + NADPH  (intracellular)

30. MNXR22215_i
   2 Fe(2+) + 2 dioxygen <=> 2 Fe(3+) + 2 superoxide  (intracellular)

31. MNXR62621_i
   H(+) + Fe(2+) + hydrogen peroxide <=> Fe(3+) + H2O + hydroxyl  (intracellular)

32. MNXR62372_i
   H(+) + 8-oxo-dGTP <=> dGTP(3-) + hydroxyl  (intracellular)

33. MNXR62371_i
   H(+) + 8-oxo-GTP <=> GTP + hydroxyl  (intracellular)

34. MNXR24366_i
   H2O + dGTP(3-) + an oxidized flavodoxin <=> a reduced flavodoxin + GTP  (intracellular)

35. RXN-13837
   7-oxoheptanoyl-[acyl-carrier-protein]: + an oxidized flavodoxin + H2O <=> a pimelyl-[acp] + a reduced flavodoxin + H(+)  (intracellular)

36. MNXR37414_i, EC 2.3.1.47
   H(+) + a pimelyl-[acp] + L-alanine zwitterion <=> 8-amino-7-oxononanoic acid zwitterion + CO(2) + holo-[acyl-carrier protein]  (intracellular)
   Genes: MetaCyc_GJU4_826_MONOMER

37. MNXR38093_i, EC 2.3.1.191
   H(+) + UDP-2,3-bis(3-hydroxytetradecanoyl)-D-glucosamine(2-) + holo-[acyl-carrier protein] <=> UDP-3-O-[(3R)-3-hydroxytetradecanoyl]-D-glucosamine(1-) + an (3R)-3-hydroxymyristoyl-[acp]  (intracellular)
   Genes: MetaCyc_GJU4_257_MONOMER

38. MNXR23879_i, EC 4.2.1.59
   H2O + a trans tetradec-2-enoyl-[acp] <=> an (3R)-3-hydroxymyristoyl-[acp]  (intracellular)
   Genes: MetaCyc_GJU4_563_MONOMER or MetaCyc_GJU4_863_MONOMER

39. MNXR23878_i, EC 1.1.1.100
   H(+) + NADPH + a 3-oxo-myristoyl-[acp] <=> NADP(+) + an (3R)-3-hydroxymyristoyl-[acp]  (intracellular)
   Genes: MetaCyc_GJU4_251_MONOMER or MetaCyc_GJU4_863_MONOMER

40. MNXR38095_i, EC 2.3.1.129
   UDP-N-acetyl-alpha-D-glucosamine(2-) + an (3R)-3-hydroxymyristoyl-[acp] <=> UDP-3-O-[(3R)-3-hydroxytetradecanoyl]-N-acetyl-alpha-D-glucosamine + holo-[acyl-carrier protein]  (intracellular)
   Genes: MetaCyc_GJU4_562_MONOMER

41. MNXR37413_i, EC 2.3.1.41
   a 3-oxo-pimelyl-[acp] methyl ester + CO(2) + holo-[acyl-carrier protein] <=> a glutaryl-[acp] methyl ester + a malonyl-[acp]  (intracellular)

42. MNXR21508_i, EC 1.3.1.10
   H(+) + an enoylglutaryl-[acp] methyl ester + NADPH <=> a glutaryl-[acp] methyl ester + NADP(+)  (intracellular)

43. RXN-14014
   (4S)-4-hydroxy-2,3,4,5-tetrahydro-(2S)-dipicolinate + NADPH + H(+) <=> (S)-2,3,4,5-tetrahydrodipicolinate(2-) + NADP(+) + H2O  (intracellular)
   Genes: MetaCyc_GJU4_385_MONOMER

44. MNXR62989_i, EC 1.1.1.100
   H(+) + NADPH + 3-oxo-docosapentaenoyl-CoA <=> NADP(+) + 3-hydroxy-docosapentaenoyl-CoA  (intracellular)
   Genes: MetaCyc_GJU4_251_MONOMER

45. MNXR61944_i, EC 2.3.1.86
   H(+) + NADH(2-) + acetyl-CoA(4-) + NADPH + malonyl-CoA <=> CoA + CO(2) + acyl-CoA + NADP(+) + NAD(+)  (intracellular)
   Genes: MetaCyc_GJU4_863_MONOMER

46. Acyl-CoA hydrolase, EC 3.1.2.18, 3.1.2.19, 3.1.2.20
   H2O + acyl-CoA <=> H(+) + CoA + fatty acid anion  (intracellular)
   Genes: MetaCyc_GJU4_566_MONOMER

47. 2-oxo-acid carboxy-lyase (aldehyde-forming), EC 4.1.1.1
   H(+) + a 2-oxocarboxylate <=> CO(2) + aldehyde  (intracellular)
   Genes: MetaCyc_GJU4_89_MONOMER

48. MNXR62608_i, EC 4.1.1.32
   CO(2) + phosphoenolpyruvate + IDP <=> ITP(3-) + oxaloacetate  (intracellular)
   Genes: MetaCyc_GJU4_751_MONOMER

49. MNXR37177_i, EC 1.1.5.4
   a quinone + (S)-malate <=> a quinol + oxaloacetate  (intracellular)
   Genes: MetaCyc_GJU4_397_MONOMER

50. R09094
   H(+) + formate <=> CO(2) + H2  (intracellular)

51. MNXR61463_i, EC 1.2.4.4
   H(+) + 3-methyl-2-oxobutanoate + an [apo BCAA dehydrogenase E2 protein] N6-lipoyl-L-lysine <=> an [apo BCAA dehydrogenase E2 protein] N6-S-[2-methylpropanoyl]dihydrolipoyl-L-lysine + CO(2)  (intracellular)
   Genes: MetaCyc_GJU4_360_MONOMER

52. MNXR19382_i, EC 2.3.1.168
   isobutyryl-CoA + an [apo BCAA dehydrogenase E2 protein] N6-dihydrolipoyl-L-lysine <=> an [apo BCAA dehydrogenase E2 protein] N6-S-[2-methylpropanoyl]dihydrolipoyl-L-lysine + CoA  (intracellular)
   Genes: MetaCyc_GJU4_360_MONOMER

53. MNXR24112_i, EC 1.2.4.1
   H(+) + pyruvate + a [pyruvate dehydrogenase E2 protein] N6-lipoyl-L-lysine <=> CO(2) + a [pyruvate dehydrogenase E2 protein] N6-S-acetyldihydrolipoyl-L-lysine  (intracellular)
   Genes: MetaCyc_GJU4_259_MONOMER or MetaCyc_GJU4_260_MONOMER or MetaCyc_GJU4_261_MONOMER

54. MNXR62612_i
   Thiamine diphosphate + a [pyruvate dehydrogenase E2 protein] N6-S-acetyldihydrolipoyl-L-lysine <=> a [pyruvate dehydrogenase E2 protein] N6-lipoyl-L-lysine + 2-Hydroxyethyl-ThPP  (intracellular)
   Genes: MetaCyc_GJU4_259_MONOMER or MetaCyc_GJU4_260_MONOMER or MetaCyc_GJU4_261_MONOMER

55. MNXR24110_i, EC 1.8.1.4
   H(+) + NADH(2-) + a [pyruvate dehydrogenase E2 protein] N6-lipoyl-L-lysine <=> a [pyruvate dehydrogenase E2 protein] N6-dihydrolipoyl-L-lysine + NAD(+)  (intracellular)
   Genes: MetaCyc_GJU4_259_MONOMER or MetaCyc_GJU4_260_MONOMER or MetaCyc_GJU4_261_MONOMER or MetaCyc_GJU4_588_MONOMER

56. MNXR24111_i, EC 2.3.1.12
   CoA + a [pyruvate dehydrogenase E2 protein] N6-S-acetyldihydrolipoyl-L-lysine <=> a [pyruvate dehydrogenase E2 protein] N6-dihydrolipoyl-L-lysine + acetyl-CoA(4-)  (intracellular)
   Genes: MetaCyc_GJU4_259_MONOMER or MetaCyc_GJU4_260_MONOMER or MetaCyc_GJU4_261_MONOMER

57. MNXR61851_i, EC 2.3.1.9
   CoA + acetoacetyl-CoA <=> 2 acetyl-CoA(4-)  (intracellular)

58. MNXR19386_i, EC 2.3.1.180
   CoA + CO(2) + an acetoacetyl-[acp] <=> acetyl-CoA(4-) + a malonyl-[acp]  (intracellular)
   Genes: MetaCyc_GJU4_253_MONOMER or MetaCyc_GJU4_819_MONOMER

59. MNXR62388_i, EC 2.3.1.180
   a 3-oxo-glutaryl-[acp] methyl ester + CoA + CO(2) <=> a malonyl-[acp] + malonyl-CoA methyl ester  (intracellular)

60. MNXR62017_i, EC 2.3.1.39
   H(+) + holo-[acyl-carrier protein] + malonyl-CoA <=> CoA + a malonyl-[acp]  (intracellular)
   Genes: MetaCyc_GJU4_252_MONOMER or MetaCyc_GJU4_863_MONOMER

61. MNXR47463_i, EC 2.3.1.41
   CO(2) + an acetoacetyl-[acp] + holo-[acyl-carrier protein] <=> acetyl-[acyl-carrier protein] + a malonyl-[acp]  (intracellular)
   Genes: MetaCyc_GJU4_253_MONOMER or MetaCyc_GJU4_819_MONOMER or MetaCyc_GJU4_863_MONOMER

62. MNXR37884_i, EC 2.3.1.41
   CO(2) + a 3-oxo-myristoyl-[acp] + holo-[acyl-carrier protein] <=> a dodecanoyl-[acp] + a malonyl-[acp]  (intracellular)
   Genes: MetaCyc_GJU4_863_MONOMER

63. MNXR36837_i, EC 2.3.1.41
   CO(2) + a 3-oxoacyl-[acp] + holo-[acyl-carrier protein] <=> a 2,3,4-saturated fatty acyl-[acp] + a malonyl-[acp]  (intracellular)
   Genes: MetaCyc_GJU4_253_MONOMER or MetaCyc_GJU4_819_MONOMER or MetaCyc_GJU4_863_MONOMER

64. MNXR20331_i, EC 1.3.1.10
   H(+) + a trans-2-enoyl-[acyl-carrier protein] + NADPH <=> NADP(+) + a 2,3,4-saturated fatty acyl-[acp]  (intracellular)
   Genes: MetaCyc_GJU4_863_MONOMER

65. MNXR63931_i, EC 2.3.1.51
   a 1,2-diacylglycerol-3-phosphate + holo-[acyl-carrier protein] <=> 1-acyl-sn-glycerol 3-phosphate + a 2,3,4-saturated fatty acyl-[acp]  (intracellular)

66. acyl-ACP:sn-glycerol-3-phosphate 1-O-acyltransferase, EC 2.3.1.15
   sn-glycerol 3-phosphate(2-) + acyl-[acyl-carrier protein] <=> 1-acyl-sn-glycerol 3-phosphate + holo-[acyl-carrier protein]  (intracellular)
   Genes: MetaCyc_GJU4_858_MONOMER

67. acyl-ACP:1-acyl-sn-glycerol-3-phosphate 2-O-acyltransferase, EC 2.3.1.51
   a 1,2-diacylglycerol-3-phosphate + holo-[acyl-carrier protein] <=> 1-acyl-sn-glycerol 3-phosphate + acyl-[acyl-carrier protein]  (intracellular)
   Genes: MetaCyc_GJU4_480_MONOMER or MetaCyc_GJU4_824_MONOMER

68. RXN-13835
   acyl-[acyl-carrier protein] + a reduced flavodoxin + dioxygen <=> a 7-hydroxy-long-chain acyl-[acp]: + an oxidized flavodoxin + H2O  (intracellular)

69. RXN-13991
   a 7,8-dihydroxy-long-chain acyl-[acp]: + dioxygen + a reduced flavodoxin <=> 7-oxoheptanoyl-[acyl-carrier-protein]: + an n-alkanal + 2 H2O + an oxidized flavodoxin  (intracellular)

70. RXN-13834
   acyl-[acyl-carrier protein] + 2 a reduced flavodoxin + 3 dioxygen <=> a pimelyl-[acp] + an n-alkanal + 2 an oxidized flavodoxin + 3 H2O + H(+)  (intracellular)

71. MNXR21513_i, EC 3.1.1.85
   H(+) + a pimelyl-[acp] + methanol <=> a pimelyl-[acp] methyl ester + H2O  (intracellular)

72. MNXR21512_i, EC 1.3.1.10
   H(+) + an enoylpimelyl-[acp] methyl ester + NADPH <=> a pimelyl-[acp] methyl ester + NADP(+)  (intracellular)

73. MNXR5632_i, EC 1.1.1.-, 1.1.1.42
   H(+) + oxalatosuccinate(3-) + NADPH <=> D-threo-isocitrate(3-) + NADP(+)  (intracellular)

74. MNXR444_i, EC 4.2.1.3
   H2O + cis-aconitate(3-) <=> D-threo-isocitrate(3-)  (intracellular)

75. MNXR3069_i, EC 1.1.1.42
   D-threo-isocitrate(3-) + NADP(+) <=> CO(2) + 2-oxoglutarate + NADPH  (intracellular)

76. MNXR19607_i, EC 1.2.4.2
   2 H(+) + a [2-oxoglutarate dehydrogenase E2 protein] N6-lipoyl-L-lysine + 2-oxoglutarate <=> a [2-oxoglutarate dehydrogenase E2 protein] N6-S-succinyldihydrolipoyl-L-lysine + CO(2)  (intracellular)
   Genes: MetaCyc_GJU4_57_MONOMER or MetaCyc_GJU4_89_MONOMER

77. MNXR63852_i, EC 2.3.1.61
   H(+) + a [2-oxoglutarate dehydrogenase E2 protein] N6-dihydrolipoyl-L-lysine + succinyl-CoA <=> CoA + a [2-oxoglutarate dehydrogenase E2 protein] N6-S-succinyldihydrolipoyl-L-lysine  (intracellular)
   Genes: MetaCyc_GJU4_57_MONOMER

78. MNXR63795_i, EC 2.3.1.41
   H(+) + a decanoyl-[acp] + malonyl-CoA <=> CoA + CO(2) + a 3-oxo-dodecanoyl-[acp]  (intracellular)
   Genes: MetaCyc_GJU4_863_MONOMER

79. MNXR23874_i, EC 1.1.1.100
   H(+) + NADPH + a 3-oxo-dodecanoyl-[acp] <=> a (R)-3-hydroxydodecanoyl-[acp] + NADP(+)  (intracellular)
   Genes: MetaCyc_GJU4_251_MONOMER or MetaCyc_GJU4_863_MONOMER

80. MNXR23875_i, EC 4.2.1.59
   H2O + a trans dodec-2-enoyl-[acp] <=> a (R)-3-hydroxydodecanoyl-[acp]  (intracellular)

81. MNXR64079_i, EC 1.1.1.100
   H(+) + a cis,cis-delta17,29-3-oxo-C48:2-[acp] + NADPH <=> a cis,cis-delta17,29-3-hydroxyC48:2-[acp] + NADP(+)  (intracellular)
   Genes: MetaCyc_GJU4_251_MONOMER

82. MNXR64035_i, EC 1.1.1.100
   H(+) + a cis-delta9-3-oxo-C28:1-[acp] + NADPH <=> a cis-delta9-3-hydroxyC28:1-[acp] + NADP(+)  (intracellular)
   Genes: MetaCyc_GJU4_251_MONOMER

83. MNXR64021_i, EC 1.1.1.100
   H(+) + a cis-delta11-3-oxo-C30:1-[acp] + NADPH <=> a cis-delta11-3-hydroxyC30:1-[acp] + NADP(+)  (intracellular)
   Genes: MetaCyc_GJU4_251_MONOMER

84. MNXR64043_i, EC 1.1.1.100
   H(+) + a cis-delta21-3-oxo-C40:1-[acp] + NADPH <=> a cis-delta21-3-hydroxyC40:1-[acp] + NADP(+)  (intracellular)
   Genes: MetaCyc_GJU4_251_MONOMER

85. MNXR64012_i, EC 1.1.1.100
   H(+) + a cis-delta19-3-oxo-C38:1-[acp] + NADPH <=> a cis-delta19-3-hydroxyC38:1-[acp] + NADP(+)  (intracellular)
   Genes: MetaCyc_GJU4_251_MONOMER

86. MNXR64031_i, EC 1.1.1.100
   H(+) + a cis,cis-delta13,25-3-oxo-C44:2-[acp] + NADPH <=> a cis,cis-delta13,25-3-hydroxyC44:2-[acp] + NADP(+)  (intracellular)
   Genes: MetaCyc_GJU4_251_MONOMER

87. MNXR23892_i, EC 1.1.1.100
   H(+) + a 3-oxo-cis-vaccenoyl-[acp] + NADPH <=> a (R)-3-hydroxy-cis-vaccenoyl-[acp] + NADP(+)  (intracellular)
   Genes: MetaCyc_GJU4_251_MONOMER

88. MNXR23893_i, EC 4.2.1.59
   a (R)-3-hydroxy-cis-vaccenoyl-[acp] <=> a cis-vaccen-2-enoyl-[acp] + H2O  (intracellular)

89. MNXR23894_i
   H(+) + a cis-vaccen-2-enoyl-[acp] + NADPH <=> a cis-vaccenoyl-[acp] + NADP(+)  (intracellular)

90. MNXR37890_i, EC 3.1.2.14
   H(+) + cis-vaccenate + holo-[acyl-carrier protein] <=> a cis-vaccenoyl-[acp] + H2O  (intracellular)

91. MNXR20965_i, EC 1.1.1.100
   H(+) + a 3-oxo-cis-Δ7-tetradecenoyl-[acp] + NADPH <=> a 3R-hydroxy cis Δ7-tetradecenoyl-[acp] + NADP(+)  (intracellular)
   Genes: MetaCyc_GJU4_251_MONOMER

92. MNXR20966_i, EC 4.2.1.59
   a 3R-hydroxy cis Δ7-tetradecenoyl-[acp] <=> a trans-Δ3-cis-Δ7-tetradecenoyl-[acp] + H2O  (intracellular)

93. MNXR20967_i, EC 1.3.1.10
   H(+) + a trans-Δ3-cis-Δ7-tetradecenoyl-[acp] + NADPH <=> a cis-Δ7-tetradecenoyl-[acp] + NADP(+)  (intracellular)

94. MNXR37316_i, EC 2.3.1.41
   a 3-oxo-cis-Δ9-hexadecenoyl-[acp] + CO(2) + holo-[acyl-carrier protein] <=> a cis-Δ7-tetradecenoyl-[acp] + a malonyl-[acp]  (intracellular)

95. MNXR37831_i
   3 H2O + isobutyryl-CoA + 2 a malonyl-[acp] <=> CoA + 4 dioxygen + 8-methylnonenoate + 2 holo-[acyl-carrier protein]  (intracellular)
   Genes: MetaCyc_GJU4_863_MONOMER

96. MNXR38007_i, EC 2.3.1.51
   1-palmitoyl-sn-glycerol 3-phosphate + a palmitoyl-[acp] <=> dipalmitoyl phosphatidate + holo-[acyl-carrier protein]  (intracellular)

97. MNXR37931_i
   a cis-Δ3-decenoyl-[acp] + a malonyl-[acp] <=> a 3-oxo-cis-Δ5-dodecenoyl-[acp] + CO(2) + holo-[acyl-carrier protein]  (intracellular)
   Genes: MetaCyc_GJU4_253_MONOMER or MetaCyc_GJU4_819_MONOMER

98. MNXR24130_i, EC 1.1.1.100
   H(+) + a 3-oxo-cis-Δ5-dodecenoyl-[acp] + NADPH <=> a 3R-hydroxy cis Δ5-dodecenoyl-[acp] + NADP(+)  (intracellular)
   Genes: MetaCyc_GJU4_251_MONOMER

99. MNXR24131_i, EC 4.2.1.59
   a trans-Δ3-cis-Δ5-dodecenoyl-[acp] + H2O <=> a 3R-hydroxy cis Δ5-dodecenoyl-[acp]  (intracellular)

100. MNXR64085_i, EC 1.1.1.100
   H(+) + a cis,cis-delta11,29-3-oxo-C48:2-[acp] + NADPH <=> a cis,cis-delta11,29-3-hydroxy C48:2-[acp] + NADP(+)  (intracellular)
   Genes: MetaCyc_GJU4_251_MONOMER

101. MNXR64074_i, EC 1.1.1.100
   H(+) + a cis,cis-delta21,39-3-oxo-C58:2-[acp] + NADPH <=> a cis,cis-delta21,39-3-hydroxyC58:2-[acp] + NADP(+)  (intracellular)
   Genes: MetaCyc_GJU4_251_MONOMER

102. MNXR64040_i, EC 1.1.1.100
   H(+) + a cis,cis-delta7,19-3-oxo-C38:2-[acp] + NADPH <=> a cis,cis-delta7,19-3-hydroxyC38:2-[acp] + NADP(+)  (intracellular)
   Genes: MetaCyc_GJU4_251_MONOMER

103. MNXR21510_i, EC 1.1.1.100
   H(+) + a 3-oxo-pimelyl-[acp] methyl ester + NADPH <=> a 3R-hydroxypimelyl-[acp] methyl ester + NADP(+)  (intracellular)
   Genes: MetaCyc_GJU4_251_MONOMER

104. MNXR21511_i, EC 4.2.1.59
   a 3R-hydroxypimelyl-[acp] methyl ester <=> an enoylpimelyl-[acp] methyl ester + H2O  (intracellular)

105. MNXR64091_i, EC 1.1.1.100
   H(+) + a cis,cis-delta19,31-3-oxo-C50:2-[acp] + NADPH <=> a cis,cis-delta19,31-3-hydroxyC50:2-[acp] + NADP(+)  (intracellular)
   Genes: MetaCyc_GJU4_251_MONOMER

106. MNXR24442_i, EC 1.1.1.100
   NADPH + a 3-oxo-behenoyl-[acp] <=> NADP(+) + a (R)-3-hydroxybehenoyl-[acp]  (intracellular)
   Genes: MetaCyc_GJU4_251_MONOMER

107. MNXR24505_i, EC 4.2.1.-
   H2O + a trans-docos-2-enoyl-[acp] <=> a (R)-3-hydroxybehenoyl-[acp]  (intracellular)

108. MNXR64024_i, EC 1.1.1.100
   H(+) + a cis,cis-delta5,23-3-oxo-C42:2-[acp] + NADPH <=> a cis,cis-delta5,23-3-hydroxyC42:2-[acp] + NADP(+)  (intracellular)
   Genes: MetaCyc_GJU4_251_MONOMER

109. MNXR64017_i, EC 1.1.1.100
   H(+) + a cis,cis-delta15,33-3-oxo-C52:2-[acp] + NADPH <=> a cis,cis-delta15,33-3-hydroxy C52:2-[acp] + NADP(+)  (intracellular)
   Genes: MetaCyc_GJU4_251_MONOMER

110. MNXR23932_i, EC 1.1.1.100
   H(+) + a 3-oxo-stearoyl-[acp] + NADPH <=> a (R)-3-hydroxystearoyl-[acp] + NADP(+)  (intracellular)
   Genes: MetaCyc_GJU4_251_MONOMER

111. MNXR23933_i, EC 4.2.1.59
   a trans-octadec-2-enoyl-[acp] + H2O <=> a (R)-3-hydroxystearoyl-[acp]  (intracellular)

112. MNXR64080_i, EC 1.1.1.100
   H(+) + a cis-delta5-3-oxo-C24:1-[acp] + NADPH <=> a cis-delta5-3-hydroxyC24:1-[acp] + NADP(+)  (intracellular)
   Genes: MetaCyc_GJU4_251_MONOMER

113. MNXR64056_i, EC 1.1.1.100
   H(+) + a cis,cis-delta7,25-3-oxo-C44:2-[acp] + NADPH <=> a cis,cis-delta7,25-3-hydroxyC44:2-[acp] + NADP(+)  (intracellular)
   Genes: MetaCyc_GJU4_251_MONOMER

114. MNXR20969_i, EC 1.1.1.100
   H(+) + a 3-oxo-cis-Δ9-hexadecenoyl-[acp] + NADPH <=> a 3R-hydroxy cis Δ9-hexadecenoyl-[acp] + NADP(+)  (intracellular)
   Genes: MetaCyc_GJU4_251_MONOMER

115. MNXR20970_i, EC 4.2.1.59
   a 3R-hydroxy cis Δ9-hexadecenoyl-[acp] <=> a trans-Δ3-cis-Δ9-hexadecenoyl-[acp] + H2O  (intracellular)

116. MNXR20971_i, EC 1.3.1.10
   H(+) + a trans-Δ3-cis-Δ9-hexadecenoyl-[acp] + NADPH <=> NADP(+) + a palmitoleoyl-[acp]  (intracellular)

117. MNXR37888_i, EC 3.1.2.14
   H2O + a palmitoleoyl-[acp] <=> H(+) + holo-[acyl-carrier protein] + palmitoleate  (intracellular)

118. MNXR37315_i, EC 2.3.1.41
   a 3-oxo-cis-Δ7-tetradecenoyl-[acp] + CO(2) + holo-[acyl-carrier protein] <=> a cis-Δ5-dodecenoyl-[acp] + a malonyl-[acp]  (intracellular)

119. MNXR24132_i, EC 1.3.1.10
   H(+) + a trans-Δ3-cis-Δ5-dodecenoyl-[acp] + NADPH <=> a cis-Δ5-dodecenoyl-[acp] + NADP(+)  (intracellular)

120. MNXR64086_i, EC 1.1.1.100
   H(+) + a cis-delta17-3-oxo-C36:1-[acp] + NADPH <=> a cis-delta17-3-hydroxyC36:1-[acp] + NADP(+)  (intracellular)
   Genes: MetaCyc_GJU4_251_MONOMER

121. MNXR62733_i, EC 1.1.1.100
   H(+) + NADPH + 3-oxo-eicosatrienoyl-CoA <=> NADP(+) + 3-hydroxy-eicosatrienoyl-CoA  (intracellular)
   Genes: MetaCyc_GJU4_251_MONOMER

122. MNXR64075_i, EC 1.1.1.100
   H(+) + a cis,cis-delta11,23-3-oxo-C42:2-[acp] + NADPH <=> a cis,cis-delta11,23-3-hydroxyC42:2-[acp] + NADP(+)  (intracellular)
   Genes: MetaCyc_GJU4_251_MONOMER